blankName (QuantitativeBiology/ai-hackathon-humangem): Beta oxidation of di-unsaturated fatty acids (n-6) (mitochondrial)
Organism: Homo sapiens
18 reactions and 13 genes.

- FAD + linoleoyl-CoA => FADH2 + trans,cis,cis-2,9,12-octadecatrienoyl-CoA in the mitochondria. MAR03275 (EC 1.3.8.7, 1.3.8.8, 1.3.8.9, 1.3.99.-), encoded by ACADVL or ACADL or ACADM or ACAD9. PMID 8973539, 10407780, 11356167. MetaNetX MNXR125224. Harpers illustrated Biochemistry (2009) 28th edition page 242, ISBN:9781282335806
- H2O + trans,cis,cis-2,9,12-octadecatrienoyl-CoA => (3S)-3-hydroxylinoleoyl-CoA in the mitochondria. MAR03277 (EC 4.2.1.17), encoded by HADHA. PMID 9920399, 10407780, 7923814, 9568246. Harpers illustrated Biochemistry (2009) 28th edition page 242, ISBN:9781282335806
- (3S)-3-hydroxylinoleoyl-CoA + NAD+ => 3-oxolinoleoyl-CoA + H+ + NADH in the mitochondria. MAR03278 (EC 1.1.1.35, 1.1.1.211), encoded by HSD17B10 and HADHA and HADH. PMID 7846063. Harpers illustrated Biochemistry (2009) 28th edition page 242, ISBN:9781282335806
- 3-oxolinoleoyl-CoA + CoA => acetyl-CoA + cis,cis-palmito-7,10-dienoyl-CoA in the mitochondria. MAR03279 (EC 2.3.1.16, 1.1.1.211), encoded by HADHA and HADHB and ACAA2. PMID 10407780, 9920399, 7923814, 9568246. Harpers illustrated Biochemistry (2009) 28th edition page 242, ISBN:9781282335806
- cis,cis-palmito-7,10-dienoyl-CoA + FAD => FADH2 + trans,cis,cis-2,7,10-hexadecatrienoyl-CoA in the mitochondria. MAR03280 (EC 1.3.8.7, 1.3.8.8, 1.3.8.9, 1.3.99.-), encoded by ACADVL or ACADL or ACADM or ACAD9. PMID 8973539, 10407780, 11356167.
- H2O + trans,cis,cis-2,7,10-hexadecatrienoyl-CoA => (3S)-3-hydroxy-cis,cis-palmito-7,10-dienoyl-CoA in the mitochondria. MAR03281 (EC 4.2.1.17), encoded by HADHA. PMID 9920399, 9568246, 7923814, 10407780, 7775433, 10407780.
- (3S)-3-hydroxy-cis,cis-palmito-7,10-dienoyl-CoA + NAD+ => 3-oxo-cis,cis-7,10-hexadecadienoyl-CoA + H+ + NADH in the mitochondria. MAR03282 (EC 1.1.1.35, 1.1.1.211), encoded by HSD17B10 and HADHA and HADH. PMID 10407780, 7775433.
- 3-oxo-cis,cis-7,10-hexadecadienoyl-CoA + CoA => acetyl-CoA + cis,cis-myristo-5,8-dienoyl-CoA in the mitochondria. MAR03283 (EC 2.3.1.16, 1.1.1.211), encoded by HADHA and HADHB and ACAA2. PMID 10407780, 9568246, 7923814, 9920399, 7775433, 10407780.
- cis,cis-myristo-5,8-dienoyl-CoA + FAD => FADH2 + trans-2-cis,cis-5,8-tetradecatrienoyl-CoA in the mitochondria. MAR03284 (EC 1.3.8.7, 1.3.8.8, 1.3.8.9, 1.3.99.-), encoded by ACADVL or ACADL or ACADM or ACAD9. PMID 8973539, 10407780, 11356167.
- H2O + trans-2-cis,cis-5,8-tetradecatrienoyl-CoA => 3(S)-hydroxy-(5Z,8Z)-tetradecadienoyl-CoA in the mitochondria. MAR03285 (EC 4.2.1.17), encoded by HADHA.
- 3(S)-hydroxy-(5Z,8Z)-tetradecadienoyl-CoA + NAD+ => 3-oxo-cis,cis-5,8-tetradecadienoyl-CoA + H+ + NADH in the mitochondria. MAR03286 (EC 1.1.1.35, 1.1.1.211), encoded by HSD17B10 and HADHA and HADH.
- 3-oxo-cis,cis-5,8-tetradecadienoyl-CoA + CoA => acetyl-CoA + cis,cis-3,6-dodecadienoyl-CoA in the mitochondria. MAR03287 (EC 2.3.1.16, 1.1.1.211), encoded by HADHA and HADHB and ACAA2.
- cis,cis-3,6-dodecadienoyl-CoA => trans,cis-lauro-2,6-dienoyl-CoA in the mitochondria. cis,cis-3,6-Dodecadienoyl-CoA delta3-cis-delta2-trans-isomerase (EC 5.3.3.8, 5.3.3.-), encoded by ECH1 or ECI1 or ECI2. PMID 10407780. KEGG R04756; MetaNetX MNXR109096.
- H2O + trans,cis-lauro-2,6-dienoyl-CoA => (3S)-3-hydroxydodec-cis-6-enoyl-CoA in the mitochondria. MAR03290 (EC 4.2.1.17), encoded by HADHA or ECHS1. PMID 9920399, 10407780, 7923814, 9568246. MetaNetX MNXR125225.
- (3S)-3-hydroxydodec-cis-6-enoyl-CoA + NAD+ => 3-oxolaur-6-cis-enoyl-CoA + H+ + NADH in the mitochondria. MAR03292 (EC 1.1.1.35, 1.1.1.211), encoded by HSD17B10 and HADHA and HADH.
- 3-oxolaur-6-cis-enoyl-CoA + CoA => 4-cis-decenoyl-CoA + acetyl-CoA in the mitochondria. MAR03293 (EC 2.3.1.16, 1.1.1.211), encoded by HADHA and HADHB and ACAA2. PMID 7923814, 9920399, 10407780, 9568246.
- 4-cis-decenoyl-CoA + FAD => 2-trans-4-cis-decadienoyl-CoA + FADH2 in the mitochondria. MAR03294 (EC 1.3.8.7, 1.3.8.8, 1.3.8.9, 1.3.99.-), encoded by ACADVL or ACADL or ACADM or ACAD9. PMID 8973539, 10407780, 11356167.
- (2E)-decenoyl-CoA <=> trans-3-decenoyl-CoA in the mitochondria. MAR03298 (EC 5.3.3.8), encoded by ECI1 or ECI2. PMID 11356164, 7775433. Rhea 45753, 45752; MetaNetX MNXR118942.

Genes: ACADVL, ACADL, ACADM, ACAD9, HADHA, HSD17B10, HADH, HADHB, ACAA2, ECH1, ECI1, ECI2, ECHS1